# Cardiolipin Biosynthesis CL(11:0/11:0/19:0/19:0) (SMP0257037)

Organism: Mus musculus
Category: Metabolite Pathway / Metabolic

## Description
Cardiolipin (CL) is an important component of the inner mitochondrial membrane where it constitutes about 20% of the total lipid composition. It is essential for the optimal function of numerous enzymes that are involved in mitochondrial energy metabolism (Wikipedia). Cardiolipin biosynthesis occurs mainly in the mitochondria, but there also exists an alternative synthesis route for CDP-diacylglycerol that takes place in the endoplasmic reticulum. This second route may supplement this pathway. All membrane-localized enzymes are coloured dark green in the image. First, dihydroxyacetone phosphate (or glycerone phosphate) from glycolysis is used by the cytosolic enzyme glycerol-3-phosphate dehydrogenase [NAD(+)] to synthesize sn-glycerol 3-phosphate. Second, the mitochondrial outer membrane enzyme glycerol-3-phosphate acyltransferase esterifies an acyl-group to the sn-1 position of sn-glycerol 3-phosphate to form 1-acyl-sn-glycerol 3-phosphate (lysophosphatidic acid or LPA). Third, the enzyme 1-acyl-sn-glycerol-3-phosphate acyltransferase converts LPA into phosphatidic acid (PA or 1,2-diacyl-sn-glycerol 3-phosphate) by esterifying an acyl-group to the sn-2 position of the glycerol backbone. PA is then transferred to the inner mitochondrial membrane to continue cardiolipin synthesis. Fourth, magnesium-dependent phosphatidate cytidylyltransferase catalyzes the conversion of PA into CDP-diacylglycerol. Fifth, CDP-diacylglycerol--glycerol-3-phosphate 3-phosphatidyltransferase synthesizes phosphatidylglycerophosphate (PGP). Sixth, phosphatidylglycerophosphatase and protein-tyrosine phosphatase dephosphorylates PGP to form phosphatidylglycerol (PG). Last, cardiolipin synthase catalyzes the synthesis of cardiolipin by transferring a phosphatidyl group from a second CDP-diacylglycerol to PG. It requires a divalent metal cation cofactor.

## Proteins
Glycerol-3-phosphate dehydrogenase [NAD(+)], cytoplasmic (Gpd1, P13707); Glycerol-3-phosphate dehydrogenase [NAD(+)], cytoplasmic (Gpd1, Q5DTS5); 1-Acyl-sn-glycerol-3-phosphate acyltransferase epsilon (Agpat5, Q9D1E8); 1-acyl-sn-glycerol-3-phosphate acyltransferase epsilon (Agpat5, Q8CGN6); Phosphatidate cytidylyltransferase 2 (Cds2, Q99L43); Phosphatidate cytidylyltransferase 2 (Cds2, Q6NSU1); CDP-diacylglycerol--glycerol-3-phosphate 3-phosphatidyltransferase, mitochondrial (Pgs1, Q8BHF7); CDP-diacylglycerol--glycerol-3-phosphate 3-phosphatidyltransferase, mitochondrial (Pgs1, Q8R4R7); Phosphatidylglycerophosphatase and protein-tyrosine phosphatase 1 (Ptpmt1, Q66GT5); Phosphatidylglycerophosphatase and protein-tyrosine phosphatase 1 (Ptpmt1, Q9D622); Glycerol-3-phosphate acyltransferase; Cardiolipin synthase

## Genes in the diagram
Gpam, Crls1

## Metabolites
CDP-DG(19:0/19:0); Coenzyme A; Cytidine monophosphate; Cytidine triphosphate; Dihydroxyacetone phosphate; Glycerol 3-phosphate; Hydrogen Ion; NAD; NADH; PG(16:0/16:0); Phosphate; Pyrophosphate; Undecanoyl-CoA; Water

## Reactions among these elements
1. Dihydroxyacetone phosphate + NADH => Glycerol 3-phosphate + NAD; catalyst: Glycerol-3-phosphate dehydrogenase [NAD(+)], cytoplasmic (Gpd1)

## References
PMID 3027100, PMID 3755721, PMID 3015943, PMID 1721057, PMID 16682971, PMID 16141072